LPlantarum (Anna-cell/mimeco): kojibiose degradation
Organism: an organism or community that the file does not name
4 reactions and 4 genes.

- Phosphate + 2-alpha-D-Glucosyl-D-glucose => D-Glucose + beta-D-Glucose 1-phosphate in the cytosol. 2-alpha-D-glucosyl-D-glucose:phosphate beta-D-glucosyltransferase (EC 2.4.1.230), encoded by WP_003640464.1 or WP_003641652.1 or WP_003641776.1 or WP_022638146.1. KEGG R07264; MetaNetX MNXR110947.
- beta-D-Glucose 1-phosphate <=> beta-D-Glucose 6-phosphate in the cytosol. beta-D-Glucose 1-phosphate 1,6-phosphomutase (EC 5.4.2.6), no gene assigned. KEGG R02728; MetaNetX MNXR102549.
- Phosphate + 2-alpha-D-Glucosyl-D-glucose => beta-D-Glucose + beta-D-Glucose 1-phosphate in the cytosol. 2-alpha-D-glucosyl-D-glucose:phosphate beta-D-glucosyltransferase (EC 2.4.1.230), encoded by WP_003640464.1 or WP_003641652.1 or WP_003641776.1 or WP_022638146.1.
- Phosphate + 2-alpha-D-Glucosyl-D-glucose => beta-D-Glucose 1-phosphate + ALPHA-D-GLUCOSE in the cytosol. 2-alpha-D-glucosyl-D-glucose:phosphate beta-D-glucosyltransferase (EC 2.4.1.230), encoded by WP_003640464.1 or WP_003641652.1 or WP_003641776.1 or WP_022638146.1.